Apro (TANG-Wentao/SRP_MetabolicModel): Transport, Outer Membrane Porin
Organism: an organism or community that the file does not name
3 reactions.
The model file names no subsystems; reactions are grouped by the subsystem or pathway that their identifiers have in BiGG, VMH, KEGG or MetaCyc, so a group may be only a fragment of its pathway.

reaction | equation | compartment | EC | gene rule | PMID
glucose transport (uniport) | D-Glucose [cytosol] -> D-Glucose [extracellular space] | several | - | - | -
propionate transport via diffusion | Propionate [extracellular space] -> Propionate [cytosol] | several | - | - | -
Butyrate_exchange | Butyrate [extracellular space] -> Butyrate [cytosol] | several | - | - | -